One subsystem of AGORA2 Helicobacter pylori Hp A 6, a genome-scale metabolic model of Helicobacter pylori Hp A 6, version 2.01: 6 reactions and 6 genes.
Reactions are grouped by the subsystem they have in other AGORA2 strains.

1. ATP synthase (four protons for one ATP), periplasmatic
   ADP [cytoplasm] + 4 H+ [periplasm] + phosphate [cytoplasm] => ATP [cytoplasm] + H2O [cytoplasm] + 3 H+ [cytoplasm]

2. cytochrome-c oxidase (2 protons), EC 1.9.3.1
   2 Ferrocytochrome C + 2 H+ + 0.5 O2 => 2 Ferricytochrome c + H2O  (cytoplasm)
   Genes: DV51_RS03465 or DV51_RS03460 or DV51_RS03455 or DV51_RS03450
   MetaNetX MNXR68605

3. Cytochrome oxidase, proton pump (Menaquinol), periplasmatic
   4 H+ [cytoplasm] + Menaquinol 8 [cytoplasm] + 0.5 O2 [cytoplasm] => H2O [cytoplasm] + 4 H+ [periplasm] + Menaquinone 8 [cytoplasm]

4. Fe2 NAD oxidoreductase
   2 Fe2+ + H+ + NAD+ <=> 2 Fe3+ + NADH  (cytoplasm)
   Genes: DV51_RS03925
   MetaNetX MNXR7459

5. flavin reductase (NAD), EC 1.5.1.36, 1.5.1.41
   H+ + NADH + Riboflavin => NAD+ + Reduced riboflavin  (cytoplasm)
   Genes: DV51_RS05390
   MetaNetX MNXR82867

6. NADH dehydrogenase (ubiquinone-8 & 3.5 protons), periplasmatic
   4.5 H+ [cytoplasm] + NADH [cytoplasm] + Ubiquinone-8 [cytoplasm] => 3.5 H+ [periplasm] + NAD+ [cytoplasm] + Ubiquinol-8 [cytoplasm]

Subsystem: Respiration